Methionine and cysteine metabolism in Enterococcus faecium E2620
Subsystem of AGORA2 Enterococcus faecium E2620, a genome-scale metabolic model of Enterococcus faecium E2620, version 2.01. It holds 13 reactions and 18 genes.

1. S-adenosylhomocysteine nucleosidase reversible, EC 3.2.2.9
   S-Adenosyl-L-homocysteine + H2O ⇌ Adenine + S-Ribosyl-L-homocysteine  (cytosol)
   Genes: OKI_RS14795 and OKI_RS14795

2. S-ribosylhomocysteine cleavage enzyme, EC 4.4.1.21
   S-Ribosyl-L-homocysteine → 4,5-dihydroxy-2,3-pentanedione + L-homocysteine  (cytosol)
   Genes: OKI_RS15170

3. Cystathionine Beta-Synthase, EC 4.2.1.22
   L-homocysteine + L-serine → L-cystathionine + H2O  (cytosol)
   Genes: 1138921.3.1795_8.peg or 1138921.3.813_5.peg

4. Cystathionine G-Lyase, EC 4.4.1.1
   L-cystathionine + H2O → 2-Oxobutanoate + L-cysteine + Ammonium  (cytosol)
   Genes: OKI_RS15165

5. Cysteine Desulfhydrase, EC 4.4.1.1
   L-cysteine + H2O → Hydrogen sulfide + Ammonium + Pyruvate  (cytosol)
   Genes: OKI_RS15165 or OKI_RS07745

6. cysteine synthase, EC 2.5.1.47
   O-Acetyl-L-serine + Hydrogen sulfide → Acetate + L-cysteine + H+  (cytosol)
   Genes: 1138921.3.1795_8.peg or 1138921.3.813_5.peg

7. cysteine synthase (Thiosulfate), EC 2.5.1.47
   O-Acetyl-L-serine + Reduced thioredoxin + thiosulfate(2-) ⇌ Acetate + L-cysteine + H+ + Sulfite + Oxidized thioredoxin  (cytosol)
   Genes: OKI_RS10445

8. L-methionine-S-oxide reductase, reversible, EC 1.8.4.13, 1.8.4.14
   L-Methionine Sulfoxide + Reduced thioredoxin ⇌ H2O + L-methionine + Oxidized thioredoxin  (cytosol)
   Genes: OKI_RS09570 or OKI_RS16070 or OKI_RS17990 or OKI_RS15770

9. Methionine Adenosyltransferase, EC 2.5.1.6
   ATP + H2O + L-methionine → S-Adenosyl-L-methionine + phosphate + Diphosphate  (cytosol)
   Genes: OKI_RS19520

10. cystathionine b-lyase, EC 4.4.1.8
   L-cystathionine + H2O → L-homocysteine + Ammonium + Pyruvate  (cytosol)
   Genes: 1138921.3.536_12.peg

11. 5 methyltetrahydropteroyltriglutamate homocysteine S methyltransferase, EC 2.1.1.14
   5 Methyltetrahydropteroyltri L glutamate + L-homocysteine → L-methionine + Tetrahydropteroyltri L glutamate  (cytosol)
   Genes: 1138921.3.1558_20.peg

12. Serine acetyltransferase (EC 2.3.1.30)
   Acetyl-CoA + L-serine → O-Acetyl-L-serine + CoA  (cytosol)
   Genes: 1138921.3.1787_3.peg or 1138921.3.2453_1.peg

13. L-Serine Ammonia-Lyase Ec:4.3.1.17
   L-serine → Ammonium + Pyruvate  (cytosol)
   Genes: OKI_RS06790 and OKI_RS06795